AGORA2 Campylobacter jejuni subsp jejuni ICDCCJ07001: Vitamin B12 metabolism
Organism: Campylobacter jejuni subsp jejuni ICDCCJ07001
10 reactions and 1 gene.

1. Cobinamide adenyltransferase (CBIAT), EC 2.5.1.17
   ATP + Cobinamide + H+ <-> Adenosyl cobinamide + triphosphate(5-)  (cytosol)

2. Adenosyl cobinamide kinase (ADOCBIK), EC 2.7.1.156
   Adenosyl cobinamide + ATP -> Adenosyl cobinamide phosphate + ADP + H+  (cytosol)

3. Adenosyl cobinamide phosphate guanyltransferase (ACBIPGT), EC 2.7.1.156
   Adenosyl cobinamide phosphate + GTP + H+ -> Adenosine-GDP-cobinamide + Diphosphate  (cytosol)

4. Adenosylcobalamin 5-phosphate synthase (ADOCBLS), EC 3.1.3.73
   Adenosine-GDP-cobinamide + N1-(alpha-D-ribosyl)-5,6-dimethylbenzimidazole -> Adenosylcobalamin + GMP + H+  (cytosol)

5. Oxygen Independent coproporphyrinogen-III oxidase (CPPPGO2), EC 1.3.99.22
   2 S-Adenosyl-L-methionine + Coproporphyrinogen III -> 2 CO2 + 2 5-Deoxyadenosine + 2 L-methionine + Protoporphyrinogen IX  (cytosol)
   Genes: ICDCCJ07001_RS05080

6. protoporphyrinogen oxidase (anaerobic) (PPPGO3), EC 1.3.3.4
   3 Fumarate + Protoporphyrinogen IX -> Protoporphyrin + 3 Succinate  (cytosol)

7. alpha-ribazole 5-phosphate phosphatase (RZ5PP), EC 3.1.3.-
   N1-(5-Phospho-alpha-D-ribosyl)-5,6-dimethylbenzimidazole + H2O -> phosphate + N1-(alpha-D-ribosyl)-5,6-dimethylbenzimidazole  (cytosol)

8. uroporphyrinogen methyltransferase (UPP3MT), EC 2.1.1.107
   2 S-Adenosyl-L-methionine + Uroporphyrinogen III -> 2 S-Adenosyl-L-homocysteine + dihydrosirohydrochlorin + H+  (cytosol)

9. sirohydrochlorin dehydrogenase (NAD) (SHCHD2), EC 1.3.1.76, 2.1.1.107
   dihydrosirohydrochlorin + NAD+ -> H+ + NADH + sirohydrochlorin  (cytosol)

10. sirohydrochlorin ferrochelatase (SHCHF), EC 2.1.1.107, 1.3.1.76, 4.99.1.4
   Fe2+ + sirohydrochlorin -> 3 H+ + Siroheme  (cytosol)